Aggregatibacter aphrophilus NJ8700 (cgj-tang/MAMBO_MCMC_run): Transport, extracellular
Organism: Aggregatibacter aphrophilus NJ8700
70 reactions and 35 genes.
The model file names no subsystems; reactions are grouped by the subsystem or pathway that their identifiers have in BiGG, VMH, KEGG or MetaCyc, so a group may be only a fragment of its pathway.

- 4-Aminobenzoate [extracellular] + H+ [extracellular] → 4-Aminobenzoate [cytosol] + H+ [cytosol]. 4-aminobenzoic acid transport via proton symport, no gene assigned.
- 4-hydroxybenzoate [extracellular] + H+ [extracellular] ⇌ 4-hydroxybenzoate [cytosol] + H+ [cytosol]. 4-Hydroxybenzoate transport via proton symport, no gene assigned.
- acetaldehyde [extracellular] ⇌ acetaldehyde [cytosol]. acetaldehyde reversible transport, no gene assigned.
- acetate [extracellular] ⇌ acetate [cytosol]. acetate transporter, no gene assigned.
- L-alanyl-L-aspartate [extracellular] + ATP [cytosol] + H2O [cytosol] → ADP [cytosol] + L-alanyl-L-aspartate [cytosol] + H+ [cytosol] + phosphate [cytosol]. L-alanyl-L-aspartate transport via ABC system, encoded by g.2675.peg.727 [g83] or g.2675.peg.988 [g84] or g.2675.peg.844 [g85] or g.2675.peg.836 [g86] or g.2675.peg.1842 [g87].
- L-alanyl-L-glutamine [extracellular] + ATP [cytosol] + H2O [cytosol] → ADP [cytosol] + L-alanyl-L-glutamine [cytosol] + H+ [cytosol] + phosphate [cytosol]. L-alanyl-L-glutamine transport via ABC system, encoded by g.2675.peg.727 [g83] or g.2675.peg.988 [g84] or g.2675.peg.844 [g85] or g.2675.peg.836 [g86] or g.2675.peg.1842 [g87].
- L-alanyl-L-glutamate [extracellular] + ATP [cytosol] + H2O [cytosol] → ADP [cytosol] + L-alanyl-L-glutamate [cytosol] + H+ [cytosol] + phosphate [cytosol]. L-alanyl-L-glutamate transport via ABC system, encoded by g.2675.peg.727 [g83] or g.2675.peg.988 [g84] or g.2675.peg.844 [g85] or g.2675.peg.836 [g86] or g.2675.peg.1842 [g87].
- L-alanylglycine [extracellular] + ATP [cytosol] + H2O [cytosol] → ADP [cytosol] + L-alanylglycine [cytosol] + H+ [cytosol] + phosphate [cytosol]. L-alanylglycine transport via ABC system, encoded by g.2675.peg.727 [g83] or g.2675.peg.988 [g84] or g.2675.peg.844 [g85] or g.2675.peg.836 [g86] or g.2675.peg.1842 [g87].
- L-alanyl-L-histidine [extracellular] + ATP [cytosol] + H2O [cytosol] → ADP [cytosol] + L-alanyl-L-histidine [cytosol] + H+ [cytosol] + phosphate [cytosol]. L-alanyl-L-histidine transport via ABC system, encoded by g.2675.peg.727 [g83] or g.2675.peg.988 [g84] or g.2675.peg.844 [g85] or g.2675.peg.1842 [g87] or g.2675.peg.836 [g86].
- L-alanyl-L-leucine [extracellular] + ATP [cytosol] + H2O [cytosol] → ADP [cytosol] + L-alanyl-L-leucine [cytosol] + H+ [cytosol] + phosphate [cytosol]. L-alanyl-L-leucine transport via ABC system, encoded by g.2675.peg.727 [g83] or g.2675.peg.988 [g84] or g.2675.peg.844 [g85] or g.2675.peg.1842 [g87] or g.2675.peg.836 [g86].
- L-alanyl-L-threonine [extracellular] + ATP [cytosol] + H2O [cytosol] → ADP [cytosol] + L-alanyl-L-threonine [cytosol] + H+ [cytosol] + phosphate [cytosol]. L-alanyl-L-threonine transport via ABC system, encoded by g.2675.peg.727 [g83] or g.2675.peg.988 [g84] or g.2675.peg.844 [g85] or g.2675.peg.836 [g86] or g.2675.peg.1842 [g87].
- L-alanine [extracellular] + H+ [extracellular] ⇌ L-alanine [cytosol] + H+ [cytosol]. L-alanine reversible transport via proton symport, no gene assigned.
- L-argininium(1+) [extracellular] + H+ [extracellular] → L-argininium(1+) [cytosol] + H+ [cytosol]. L arginine transport in via proton symport, no gene assigned.
- L-argininium(1+) [extracellular] + Ornithine [cytosol] ⇌ L-argininium(1+) [cytosol] + Ornithine [extracellular]. Y+LAT2 Utilized transport, encoded by g.2675.peg.1599 [g719].
- L-aspartate(1-) [extracellular] + H+ [extracellular] → L-aspartate(1-) [cytosol] + H+ [cytosol]. L-aspartate transport in via proton symport, encoded by Unknown [g14] and g.2675.peg.746 [g118].
- L-aspartate(1-) [extracellular] + 3 H+ [extracellular] → L-aspartate(1-) [cytosol] + 3 H+ [cytosol]. L-asparate transport via proton symport (3 H), encoded by g.2675.peg.1588 [g126] and Unknown [g14].
- calcium(2+) [extracellular] + H+ [cytosol] → calcium(2+) [cytosol] + H+ [extracellular]. Calcium transport via proton antiport, irreversible, encoded by Unknown [g14].
- ATP [cytosol] + Cob(I)alamin [extracellular] + H2O [cytosol] → ADP [cytosol] + Cob(I)alamin [cytosol] + H+ [cytosol] + phosphate [cytosol]. Cob(1)alamin transport via ABC system (EC 3.6.3.33), encoded by Unknown [g14] and Unknown [g14] and g.2675.peg.1752 [g61] and Unknown [g14].
- ATP [cytosol] + L-cysteinylglycine [extracellular] + H2O [cytosol] → ADP [cytosol] + L-cysteinylglycine [cytosol] + H+ [cytosol] + phosphate [cytosol]. L-cysteinylglycine transport via ABC system, encoded by g.2675.peg.727 [g83] or g.2675.peg.988 [g84] or g.2675.peg.844 [g85] or g.2675.peg.836 [g86] or g.2675.peg.1842 [g87].
- Choline [extracellular] + H+ [extracellular] ⇌ Choline [cytosol] + H+ [cytosol]. choline transport via proton symport, reversible, encoded by g.2675.peg.1823 [g150].
- CO2 [extracellular] ⇌ CO2 [cytosol]. CO2 transporter via diffusion, encoded by Unknown [g14].
- L-cysteine [extracellular] + H+ [extracellular] ⇌ L-cysteine [cytosol] + H+ [cytosol]. L-cysteine reversible transport via proton symport, no gene assigned.
- meso-2,6-Diaminoheptanedioate [extracellular] + ATP [cytosol] + H2O [cytosol] → meso-2,6-Diaminoheptanedioate [cytosol] + ADP [cytosol] + H+ [cytosol] + phosphate [cytosol]. M-diaminopimelic acid ABC transport, encoded by Unknown [g14].
- Deoxycytidine [extracellular] + H+ [extracellular] ⇌ Deoxycytidine [cytosol] + H+ [cytosol]. deoxycytidine transport in via proton symport reversible, no gene assigned.
- H+ [extracellular] + (R)-lactate [extracellular] ⇌ H+ [cytosol] + (R)-lactate [cytosol]. D-lactate transport via proton symport, no gene assigned.
- ethanol [extracellular] ⇌ ethanol [cytosol]. ethanol reversible transport (EC 2.8.2.4), no gene assigned.
- Formate [extracellular] + H+ [extracellular] ⇌ Formate [cytosol] + H+ [cytosol]. formate transport in via proton symport, encoded by g.2675.peg.583 [g255].
- glycolaldehyde [extracellular] ⇌ glycolaldehyde [cytosol]. Glycoaldehydye reversible transport, no gene assigned.
- L-glutamine [extracellular] + H+ [extracellular] ⇌ L-glutamine [cytosol] + H+ [cytosol]. L-glutamine reversible transport via proton symport, no gene assigned.
- ATP [cytosol] + Glycyl-L-asparagine [extracellular] + H2O [cytosol] → ADP [cytosol] + Glycyl-L-asparagine [cytosol] + H+ [cytosol] + phosphate [cytosol]. Glycyl-L-asparagine transport via ABC system, encoded by g.2675.peg.727 [g83] or g.2675.peg.988 [g84] or g.2675.peg.844 [g85] or g.2675.peg.836 [g86] or g.2675.peg.1842 [g87].
- ATP [cytosol] + Glycyl-L-aspartate [extracellular] + H2O [cytosol] → ADP [cytosol] + Glycyl-L-aspartate [cytosol] + H+ [cytosol] + phosphate [cytosol]. Glycyl-L-aspartate transport via ABC system, encoded by g.2675.peg.727 [g83] or g.2675.peg.988 [g84] or g.2675.peg.844 [g85] or g.2675.peg.836 [g86] or g.2675.peg.1842 [g87].
- Glycerol 3-phosphate [extracellular] + H+ [extracellular] ⇌ Glycerol 3-phosphate [cytosol] + H+ [cytosol]. glycerol-3-phosphate transport in via proton symport, encoded by g.2675.peg.561 [g314] or g.2675.peg.1841 [g315].
- Glycerol [cytosol] ⇌ Glycerol [extracellular]. glycerol transport via channel (EC 1.1.3.15), encoded by g.2675.peg.1569 [g318].
- ATP [cytosol] + Glycyl-L-glutamine [extracellular] + H2O [cytosol] → ADP [cytosol] + Glycyl-L-glutamine [cytosol] + H+ [cytosol] + phosphate [cytosol]. Glycyl-L-glutamine transport via ABC system, encoded by g.2675.peg.727 [g83] or g.2675.peg.988 [g84] or g.2675.peg.844 [g85] or g.2675.peg.1842 [g87] or g.2675.peg.836 [g86].
- ATP [cytosol] + Glycyl-L-glutamate [extracellular] + H2O [cytosol] → ADP [cytosol] + Glycyl-L-glutamate [cytosol] + H+ [cytosol] + phosphate [cytosol]. Glycyl-L-glutamate transport via ABC system, encoded by g.2675.peg.727 [g83] or g.2675.peg.988 [g84] or g.2675.peg.844 [g85] or g.2675.peg.1842 [g87] or g.2675.peg.836 [g86].
- Glycylleucine [extracellular] + H+ [extracellular] → Glycylleucine [cytosol] + H+ [cytosol]. transport of Glycylleucine by the apical PEPT1 amino acid transporters across the brush border cells of the enterocytes of the intestine and renal cells, encoded by g.2675.peg.727 [g83] or g.2675.peg.988 [g84] or g.2675.peg.844 [g85] or g.2675.peg.836 [g86] or g.2675.peg.1842 [g87].
- Glycylleucine + H2O ⇌ Glycine + L-leucine in the cytosol. hydrolysis of Glycylleucine in the small intestine for cellular uptake (EC 3.4.11.2), encoded by g.2675.peg.1735 [g78] or g.2675.peg.1429 [g79] or g.2675.peg.1323 [g80] or g.2675.peg.256 [g81] or g.2675.peg.1069 [g82].
- Glycylproline + H2O ⇌ Glycine + L-proline in the cytosol. hydrolysis of Prolylglycine in the small intestine for cellular uptake (EC 3.4.13.18), encoded by g.2675.peg.1735 [g78] or g.2675.peg.1429 [g79] or g.2675.peg.1323 [g80] or g.2675.peg.256 [g81] or g.2675.peg.1069 [g82].
- Glycine [extracellular] + H+ [extracellular] ⇌ Glycine [cytosol] + H+ [cytosol]. glycine reversible transport via proton symport, no gene assigned.
- Sodium [extracellular] + L-proline [extracellular] ⇌ Sodium [cytosol] + L-proline [cytosol]. proline transporter, encoded by g.2675.peg.1726 [g509].
- ATP [cytosol] + Glycyl-L-methionine [extracellular] + H2O [cytosol] → ADP [cytosol] + Glycyl-L-methionine [cytosol] + H+ [cytosol] + phosphate [cytosol]. Glycyl-L-methionine transport via ABC system, encoded by g.2675.peg.727 [g83] or g.2675.peg.988 [g84] or g.2675.peg.844 [g85] or g.2675.peg.836 [g86] or g.2675.peg.1842 [g87].
- ATP [cytosol] + Glycylphenylalanine [extracellular] + H2O [cytosol] → ADP [cytosol] + Glycylphenylalanine [cytosol] + H+ [cytosol] + phosphate [cytosol]. Glycyl-L-phenylalanine transport via ABC system, encoded by g.2675.peg.727 [g83] or g.2675.peg.988 [g84] or g.2675.peg.844 [g85] or g.2675.peg.836 [g86] or g.2675.peg.1842 [g87].
- ATP [cytosol] + Glycylproline [extracellular] + H2O [cytosol] → ADP [cytosol] + Glycylproline [cytosol] + H+ [cytosol] + phosphate [cytosol]. Glycyl-L-proline transport via ABC system, encoded by g.2675.peg.727 [g83] or g.2675.peg.988 [g84] or g.2675.peg.844 [g85] or g.2675.peg.1842 [g87] or g.2675.peg.836 [g86].
- Guanine [extracellular] + H+ [extracellular] → Guanine [cytosol] + H+ [cytosol]. guanine transport in via proton symport, no gene assigned.
- H2O [extracellular] ⇌ H2O [cytosol]. H2O transport via diffusion, encoded by Unknown [g14].
- Hydrogen sulfide [extracellular] ⇌ Hydrogen sulfide [cytosol]. h2s transport (diffusion), no gene assigned.
- Hypoxanthine [extracellular] ⇌ Hypoxanthine [cytosol]. Hypoxanthine transport, encoded by g.2675.peg.2043 [g362].
- H+ [extracellular] + Lactose [extracellular] ⇌ H+ [cytosol] + Lactose [cytosol]. Lactose transport via proton symport, encoded by g.2675.peg.2030 [g386].
- H+ [extracellular] + L-lysinium(1+) [extracellular] ⇌ H+ [cytosol] + L-lysinium(1+) [cytosol]. L-lysine reversible transport via proton symport, no gene assigned.
- H+ [extracellular] + (S)-lactate [extracellular] ⇌ H+ [cytosol] + (S)-lactate [cytosol]. L-lactate reversible transport via proton symport, encoded by g.2675.peg.1121 [g392].
- ATP [cytosol] + H2O [cytosol] + L-methionyl-L-alanine [extracellular] → ADP [cytosol] + H+ [cytosol] + L-methionyl-L-alanine [cytosol] + phosphate [cytosol]. L-methionyl-L-alanine transport via ABC system, encoded by g.2675.peg.727 [g83] or g.2675.peg.988 [g84] or g.2675.peg.844 [g85] or g.2675.peg.836 [g86] or g.2675.peg.1842 [g87].
- Menaquinone 8 [cytosol] ⇌ Menaquinone 8 [extracellular]. Menaquinone secretion/ uptake (menaquinone 8), no gene assigned.
- H+ [cytosol] + Nicotinate [cytosol] ⇌ H+ [extracellular] + Nicotinate [extracellular]. Nicotinic acid transport by proton symport reversible, no gene assigned.
- H+ [extracellular] + Sodium [cytosol] ⇌ H+ [cytosol] + Sodium [extracellular]. sodium proton antiporter (H:NA is 1:1), encoded by g.2675.peg.888 [g426] or g.2675.peg.2209 [g427] or (g.2675.peg.2209 [g427] and Unknown [g14]).
- Ammonium [extracellular] ⇌ Ammonium [cytosol]. NH4tb (EC 3.2.1.18), no gene assigned.
- NMN [extracellular] → NMN [cytosol]. NMN permease, encoded by g.2675.peg.295 [g432].
- O2 [extracellular] ⇌ O2 [cytosol]. o2 transport (diffusion) (EC 3.1.3.5), encoded by Unknown [g14].
- H+ [extracellular] + phosphate [extracellular] ⇌ H+ [cytosol] + phosphate [cytosol]. PIt6b (EC 3.2.1.18), encoded by g.2675.peg.1508 [g490].
- Sodium [extracellular] + (R)-Pantothenate [extracellular] → Sodium [cytosol] + (R)-Pantothenate [cytosol]. Pantothenate sodium symporter, encoded by g.2675.peg.160 [g493].
- H+ [cytosol] + Diphosphate [cytosol] → H+ [extracellular] + Diphosphate [extracellular]. Diphosphate export via proton symport, encoded by g.2675.peg.1508 [g490].
- ATP [cytosol] + H2O [cytosol] + Pyridoxamine [extracellular] → ADP [cytosol] + H+ [cytosol] + phosphate [cytosol] + Pyridoxamine [cytosol]. Pyridoxamine transport via ECF transporter, no gene assigned.
- ATP [cytosol] + H2O [cytosol] + Pyridoxine [extracellular] → ADP [cytosol] + H+ [cytosol] + phosphate [cytosol] + Pyridoxine [cytosol]. Pyridoxine transport via ECF transporter, no gene assigned.
- ATP [cytosol] + H2O [cytosol] + Pyridoxal [extracellular] → ADP [cytosol] + H+ [cytosol] + phosphate [cytosol] + Pyridoxal [cytosol]. Pyridoxal transport via ECF transporter, no gene assigned.
- 3 H+ [extracellular] + Succinate [extracellular] → 3 H+ [cytosol] + Succinate [cytosol]. Succintate transport via proton symport (3 H), encoded by Unknown [g14] and g.2675.peg.1588 [g126].
- H+ [extracellular] + Succinate [extracellular] ⇌ H+ [cytosol] + Succinate [cytosol]. succinate transport via proton symport, encoded by g.2675.peg.746 [g118] or g.2675.peg.1256 [g268].
- H+ [extracellular] + tyraminium [extracellular] ⇌ H+ [cytosol] + tyraminium [cytosol]. Tyramine transport in via proton symport reversible, no gene assigned.
- L-glutamate(1-) [extracellular] + Sodium [extracellular] → L-glutamate(1-) [cytosol] + Sodium [cytosol]. Major Facilitator(MFS) TCDB:2.A.18.6.3, encoded by g.2675.peg.580 [g718].
- Chloride [extracellular] ⇌ Chloride [cytosol]. Major Facilitator(MFS) TCDB:2.A.1.14.6, encoded by g.2675.peg.1320 [g720].
- potassium [extracellular] ⇌ potassium [cytosol]. potassium transport via uniport reversible (facilitated diffusion), encoded by g.2675.peg.1281 [g380].
- H+ [extracellular] + potassium [cytosol] → H+ [cytosol] + potassium [extracellular]. potassium proton antiporter irreversible, encoded by g.2675.peg.567 [g381] or g.2675.peg.1362 [g382].

Genes: g.2675.peg.727, g.2675.peg.988, g.2675.peg.844, g.2675.peg.836, g.2675.peg.1842, Unknown, g.2675.peg.746, g.2675.peg.1588, g.2675.peg.1752, g.2675.peg.1823, g.2675.peg.583, g.2675.peg.561, g.2675.peg.1841, g.2675.peg.1569, g.2675.peg.1735, g.2675.peg.1429, g.2675.peg.1323, g.2675.peg.256, g.2675.peg.1069, g.2675.peg.2043, g.2675.peg.1281, g.2675.peg.567, g.2675.peg.1362, g.2675.peg.2030, g.2675.peg.1121, g.2675.peg.888, g.2675.peg.2209, g.2675.peg.295, g.2675.peg.1508, g.2675.peg.160, g.2675.peg.1726, g.2675.peg.1256, g.2675.peg.580, g.2675.peg.1599, g.2675.peg.1320